P3_B5 (Mvgnu/glyclact): Methylglyoxal Metabolism
Organism: an organism or community that the file does not name
6 reactions and 15 genes.
The model file names no subsystems; reactions are grouped by the subsystem or pathway that their identifiers have in BiGG, VMH, KEGG or MetaCyc, so a group may be only a fragment of its pathway.

reaction | equation | compartment | EC | gene rule | PMID
MGSA: Methylglyoxal synthase | Dihydroxyacetone phosphate => Methylglyoxal + Phosphate | cytosol | 4.2.3.3 | LMKPPEFF_03048 (can also be spontaneous) | -
ALR2: Aldose reductase (methylglyoxal) | H+ + Methylglyoxal + NADPH => Acetol cytosol + NADP+ | cytosol | 1.1.1.- | LMKPPEFF_00439 or LMKPPEFF_00593 or LMKPPEFF_01731 | -
LALDO2x: D-Lactaldehyde:NAD+ 1-oxidoreductase | H+ + Methylglyoxal + NADH => D-Lactaldehyde + NAD+ | cytosol | 1.1.1.78, 1.1.1.79 | LMKPPEFF_05806 | -
LCARR: Lacaldehyde reductase (R-propane-1,2-diol forming) | H+ + D-Lactaldehyde + NADH <=> (R)-Propane-1,2-diol + NAD+ | cytosol | 1.1.1.77 | - | -
LGTHL: Lactoylglutathione lyase | Reduced glutathione + Methylglyoxal => (R)-S-Lactoylglutathione | cytosol | 4.4.1.5 | LMKPPEFF_00029 or LMKPPEFF_02462 or LMKPPEFF_03369 or LMKPPEFF_03982 | -
GLYOX: Hydroxyacylglutathione hydrolase | H2O + (R)-S-Lactoylglutathione => Reduced glutathione + H+ + D-Lactate | cytosol | 3.1.2.6 | LMKPPEFF_00029 or LMKPPEFF_01322 or LMKPPEFF_02557 or LMKPPEFF_03187 or LMKPPEFF_03737 or LMKPPEFF_04450 or LMKPPEFF_04847 | -